Valine, leucine and isoleucine biosynthesis - Acetobacter pasteurianus IFO 3283-22
KEGG pathway apq00290
Organism: Acetobacter pasteurianus IFO 3283-22 (Prokaryotes > Bacteria > Alphaproteobacteria > Acetobacter)
The steps and any description are KEGG's general ones. This genome's genes are matched to them by orthology.
Class: Metabolism > Amino acid metabolism

Valine/isoleucine biosynthesis, pyruvate => valine / 2-oxobutanoate => isoleucine (module M00019, complete in this genome)
(1) Pyruvate => (S)-2-Acetolactate. (S)-2-Acetolactate + CO2 <=> 2 Pyruvate (R00226, EC 2.2.1.6). Catalysed by acetolactate synthase I/II/III large subunit: APA22_03810, APA22_19270; acetolactate synthase I/III small subunit: APA22_19260.
(2) (S)-2-Acetolactate <=> 3-Hydroxy-3-methyl-2-oxobutanoic acid (R05071, EC 1.1.1.86). Catalysed by ketol-acid reductoisomerase: APA22_19250.
(3) 3-Hydroxy-3-methyl-2-oxobutanoic acid <=> (R)-2,3-Dihydroxy-3-methylbutanoate. (R)-2,3-Dihydroxy-3-methylbutanoate + NADP+ <=> 3-Hydroxy-3-methyl-2-oxobutanoic acid + NADPH + H+ (R04440, EC 1.1.1.86). Catalysed by ketol-acid reductoisomerase: APA22_19250.
* Alternative to steps 2-3: (S)-2-Acetolactate => (R)-2,3-Dihydroxy-3-methylbutanoate. (R)-2,3-Dihydroxy-3-methylbutanoate + NADP+ <=> (S)-2-Acetolactate + NADPH + H+ (R04439, EC 1.1.1.86). Catalysed by ketol-acid reductoisomerase: APA22_19250.
(4) (R)-2,3-Dihydroxy-3-methylbutanoate => 3-Methyl-2-oxobutanoic acid. (R)-2,3-Dihydroxy-3-methylbutanoate <=> 3-Methyl-2-oxobutanoic acid + H2O (R04441, EC 4.2.1.9). Catalysed by dihydroxy-acid dehydratase: APA22_24800.
(5) 3-Methyl-2-oxobutanoic acid => L-Valine. L-Valine + 2-Oxoglutarate <=> 3-Methyl-2-oxobutanoic acid + L-Glutamate (R01214, EC 2.6.1.42). Catalysed by branched-chain amino acid aminotransferase: APA22_19460, APA22_21420.
(6) New starting compound: 2-Oxobutanoate => (S)-2-Aceto-2-hydroxybutanoate. Pyruvate + 2-Oxobutanoate <=> (S)-2-Aceto-2-hydroxybutanoate + CO2 (R08648, EC 2.2.1.6). Catalysed by acetolactate synthase I/II/III large subunit: APA22_03810, APA22_19270; acetolactate synthase I/III small subunit: APA22_19260.
(7) (S)-2-Aceto-2-hydroxybutanoate <=> (R)-3-Hydroxy-3-methyl-2-oxopentanoate (R05069, EC 1.1.1.86). Catalysed by ketol-acid reductoisomerase: APA22_19250.
(8) (R)-3-Hydroxy-3-methyl-2-oxopentanoate <=> (R)-2,3-Dihydroxy-3-methylpentanoate. (R)-2,3-Dihydroxy-3-methylpentanoate + NADP+ <=> (R)-3-Hydroxy-3-methyl-2-oxopentanoate + NADPH + H+ (R05068, EC 1.1.1.86). Catalysed by ketol-acid reductoisomerase: APA22_19250.
(9) (R)-2,3-Dihydroxy-3-methylpentanoate => (S)-3-Methyl-2-oxopentanoic acid. (R)-2,3-Dihydroxy-3-methylpentanoate <=> (S)-3-Methyl-2-oxopentanoic acid + H2O (R05070, EC 4.2.1.9). Catalysed by dihydroxy-acid dehydratase: APA22_24800.
(10) (S)-3-Methyl-2-oxopentanoic acid => L-Isoleucine. L-Isoleucine + 2-Oxoglutarate <=> (S)-3-Methyl-2-oxopentanoic acid + L-Glutamate (R02199, EC 2.6.1.42). Catalysed by branched-chain amino acid aminotransferase: APA22_19460, APA22_21420.

Leucine biosynthesis, 2-oxoisovalerate => 2-oxoisocaproate (module M00432, complete in this genome)
(1) 3-Methyl-2-oxobutanoic acid + Acetyl-CoA => alpha-Isopropylmalate. alpha-Isopropylmalate + CoA <=> Acetyl-CoA + 3-Methyl-2-oxobutanoic acid + H2O (R01213, EC 2.3.3.13). Catalysed by 2-isopropylmalate synthase: APA22_00770.
(2) alpha-Isopropylmalate <=> (2R,3S)-3-Isopropylmalate. alpha-Isopropylmalate <=> 2-Isopropylmaleate + H2O (R03968, EC 4.2.1.33). Catalysed by 3-isopropylmalate/(R)-2-methylmalate dehydratase large subunit: APA22_17130; 3-isopropylmalate/(R)-2-methylmalate dehydratase small subunit: APA22_17120. Then: (2R,3S)-3-Isopropylmalate <=> 2-Isopropylmaleate + H2O (R04001, EC 4.2.1.33). Catalysed by 3-isopropylmalate/(R)-2-methylmalate dehydratase large subunit: APA22_17130; 3-isopropylmalate/(R)-2-methylmalate dehydratase small subunit: APA22_17120.
(3) (2R,3S)-3-Isopropylmalate => 4-Methyl-2-oxopentanoate. (2R,3S)-3-Isopropylmalate + NAD+ <=> (2S)-2-Isopropyl-3-oxosuccinate + NADH + H+ (R04426, EC 1.1.1.85). Catalysed by 3-isopropylmalate dehydrogenase: APA22_17110. Then: 4-Methyl-2-oxopentanoate + CO2 <=> (2S)-2-Isopropyl-3-oxosuccinate (R01652). Non-enzymatic.

Isoleucine biosynthesis, pyruvate => 2-oxobutanoate (module M00535, partly present)
(1) Pyruvate => (R)-2-Methylmalate. Reaction R07399. No gene is listed for this step.
(2) (R)-2-Methylmalate => 2-Methylmaleate. (R)-2-Methylmalate <=> 2-Methylmaleate + H2O (R03896, EC 4.2.1.35). Catalysed by 3-isopropylmalate/(R)-2-methylmalate dehydratase large subunit: APA22_17130; 3-isopropylmalate/(R)-2-methylmalate dehydratase small subunit: APA22_17120.
(3) 2-Methylmaleate => D-erythro-3-Methylmalate. 2-Methylmaleate + H2O <=> D-erythro-3-Methylmalate (R03898, EC 4.2.1.35). Catalysed by 3-isopropylmalate/(R)-2-methylmalate dehydratase large subunit: APA22_17130; 3-isopropylmalate/(R)-2-methylmalate dehydratase small subunit: APA22_17120.
(4) D-erythro-3-Methylmalate => 2-Oxobutanoate. 2-Oxobutanoate + CO2 + NADH + H+ <=> D-erythro-3-Methylmalate + NAD+ (R00994, EC 1.1.1.85). Catalysed by 3-isopropylmalate dehydrogenase: APA22_17110.

Further reactions
* L-Threonine => 2-Oxobutanoate. L-Threonine <=> 2-Oxobutanoate + Ammonia (R00996, EC 4.3.1.19). Catalysed by threonine dehydratase: APA22_09850.
* L-Leucine <=> 4-Methyl-2-oxopentanoate. L-Leucine + 2-Oxoglutarate <=> 4-Methyl-2-oxopentanoate + L-Glutamate (R01090, EC 2.6.1.42). Catalysed by branched-chain amino acid aminotransferase: APA22_19460, APA22_21420.

Modules complete in this genome
* Valine/isoleucine biosynthesis, pyruvate => valine / 2-oxobutanoate => isoleucine (M00019)
* Isoleucine biosynthesis, threonine => 2-oxobutanoate => isoleucine (M00570)
* Leucine biosynthesis, 2-oxoisovalerate => 2-oxoisocaproate (M00432)
